One subsystem of AGORA2 Bifidobacterium breve DPC 6330, a genome-scale metabolic model of Bifidobacterium breve DPC 6330, version 2.01: 8 reactions and 3 genes.

1. 7alpha,12alpha-dihydroxy-3-oxochol-4-enoate hydro-lyase
   7alpha,12alpha-Dihydroxy-3-oxochol-4-enoate <=> H2O + 12alpha-Hydroxy-3-oxochola-4,6-dienoate  (cytosol)
   Genes: WP_003828875.1

2. Glycochenodeoxycholate hydrolysis by bile salt hydrolase (EC 3.5.1.24)
   glycochenodeoxycholate + H2O => chenodeoxycholate + Glycine + H+  (extracellular space)
   Genes: 1074482.3.1812.peg

3. Glycocholate hydrolysis by bile salt hydrolase (EC 3.5.1.24)
   glycocholate + H2O => Cholate + Glycine + H+  (extracellular space)
   Genes: 1074482.3.1812.peg

4. Glycodeoxycholate hydrolysis by bile salt hydrolase (EC 3.5.1.24)
   Glycodeoxycholic Acid + H2O => deoxycholic acid + Glycine + H+  (extracellular space)
   Genes: WP_019727758.1

5. Taurochenodeoxycholate hydrolysis by bile salt hydrolase (EC 3.5.1.24, EC 3.5.1.74)
   H2O + taurochenodeoxycholate => chenodeoxycholate + H+ + Taurine  (extracellular space)
   Genes: 1074482.3.1812.peg

6. Taurocholate hydrolysis by bile salt hydrolase (EC 3.5.1.24)
   H2O + taurocholate => Cholate + H+ + Taurine  (extracellular space)
   Genes: 1074482.3.1812.peg

7. Taurodeoxycholate hydrolysis by bile salt hydrolase (EC 3.5.1.24)
   H2O + Taurodeoxycholic acid => deoxycholic acid + Taurine  (extracellular space)
   Genes: WP_019727758.1

8. Taurolithocholate hydrolysis by bile salt hydrolase (EC 3.5.1.24)
   taurolithocholate + H2O => lithocholate + Taurine  (extracellular space)

Subsystem: Bile acid metabolism